AGORA2 Escherichia coli DEC10B: Butanoate metabolism
Organism: Escherichia coli DEC10B
8 reactions and 8 genes.

1. 2-hydroxyglutarate dehydrogenase, EC 1.1.99.2
   2-Oxoglutarate + H+ + NADH <-> 2-hydroxyglutarate + NAD+  (cytosol)
   Genes: WP_001341841.1

2. (S)-3-Hydroxybutanoyl-coa[c] 3-epimerase, EC 5.1.2.3
   (S)-3-hydroxybutanoyl-CoA(4-) <-> (R)-3-hydroxybutanoyl-CoA(4-)  (cytosol)
   Genes: (BE88_RS17970 or BE88_RS25100) or (BE88_RS17970 or BE88_RS25100)

3. (R)-3-Hydroxybutanoate:NAD+ oxidoreductase, EC 1.1.1.30
   (R)-3-hydroxybutyrate + NAD+ <-> Acetoacetate + H+ + NADH  (cytosol)
   Genes: BE88_RS20535

4. glutaryl-CoA dehydrogenase, EC 1.3.8.6
   FAD + glutaryl-CoA(5-) + H+ -> crotonoyl-CoA(4-) + CO2 + FADH2  (cytosol)

5. acyl-CoA dehydrogenase (butanoyl-CoA), EC 1.3.8.1
   crotonoyl-CoA(4-) + H+ + NADH <-> Butanoyl-CoA + NAD+  (cytosol)
   Genes: BE88_RS02645

6. malate decarboxylating oxidoreductase (decarboxylating), EC 1.1.1.83
   D-Malate + NAD+ -> CO2 + NADH + Pyruvate  (cytosol)
   Genes: BE88_RS14020 and BE88_RS14020

7. succinate-semialdehyde dehydrogenase (NAD), reversible, EC 1.2.1.16, 1.2.1.24
   H2O + NAD+ + Succinic semialdehyde <-> 2 H+ + NADH + Succinate  (cytosol)
   Genes: BE88_RS12515

8. succinate-semialdehyde dehydrogenase (NADP), reversible, EC 1.2.1.16
   H2O + NADP+ + Succinic semialdehyde <-> 2 H+ + NADPH + Succinate  (cytosol)
   Genes: BE88_RS20145

Genes: WP_001341841.1, BE88_RS17970, BE88_RS25100, BE88_RS02645, BE88_RS20535, BE88_RS14020, BE88_RS12515, BE88_RS20145